Nucleotide interconversion in an organism or community that the file does not name
Subsystem of complete metabolite info (LewisLabUCSD/celegans_reconciliation), a genome-scale metabolic model of an organism or community that the file does not name. It holds 13 reactions and 8 genes.

1. RXN909_182_c, EC 3.1.4.53
   H2O [cytosol] + cyclic-AMP [nucleus] -> H+ [mitochondrion] + AMP [nucleus]
   Genes: (pde-5) or (pdl-1) or (pde-1) or (pde-4) or (pde-6)
   Note: proteins: C32E12.2, C27H5.1, T04D3.3, R153.1, Y95B8A.10

2. RXN909_182_n, EC 3.1.4.53
   H2O [mitochondrion] + cyclic-AMP [mitochondrion] -> H+ [cytosol] + AMP [mitochondrion]
   Genes: (pde-5) or (pdl-1)
   Note: proteins: C32E12.2, C27H5.1

3. RXN909_182_m, EC 3.1.4.53
   H2O [extracellular space] + cyclic-AMP [extracellular space] -> H+ [cytosol] + AMP [extracellular space]
   Genes: pdl-1
   Note: proteins: C27H5.1

4. RXN909_190_n, EC 3.6.1.21
   H2O [mitochondrion] + ADP-mannose [nucleus] -> Alpha-D-mannose 1-phosphate [cytosol] + 2 H+ [cytosol] + AMP [mitochondrion]
   Genes: ndx-2
   Note: proteins: W02G9.1

5. RXN909_189_n, EC 3.6.1.21
   H2O [mitochondrion] + ADP-alpha-D-glucose [nucleus] -> Alpha-D-glucose 1-phosphate [mitochondrion] + 2 H+ [cytosol] + AMP [mitochondrion]
   Genes: ndx-2
   Note: proteins: W02G9.1

6. 3′,5′-cyclic-nucleotide phosphodiesterase (3_1_4_17_RXN_c), EC 3.1.4.17
   H2O [cytosol] + a nucleoside 3,5-cyclic phosphate [cytosol] -> H+ [mitochondrion] + a nucleoside monophosphate [cytosol]
   Genes: (pde-6) or (pde-4) or (pde-1) or (pdl-1) or (pde-5)
   Note: proteins: Y95B8A.10, R153.1, T04D3.3, C27H5.1, C32E12.2

7. RXN909_272_c, EC 3.6.1.17
   H2O [cytosol] + 5,5-diadenosine tetraphosphate [cytosol] -> H+ [mitochondrion] + ATP [cytosol] + AMP [nucleus]
   Genes: ndx-4
   Note: proteins: Y37H9A.6

8. RXN909_272_n, EC 3.6.1.17
   H2O [mitochondrion] + 5,5-diadenosine tetraphosphate [cytosol] -> H+ [cytosol] + ATP [mitochondrion] + AMP [mitochondrion]
   Genes: ndx-4
   Note: proteins: Y37H9A.6

9. GMP reductase (GMP_REDUCT_RXN_c), EC 1.7.1.7
   ammonia [cytosol] + IMP [extracellular space] + NADP+ [extracellular space] <-> H+ [mitochondrion] + GMP [cytosol] + NADPH [cytosol]
   Genes: F32D1.5
   Note: proteins: F32D1.5

10. ADP-sugar diphosphatase (ADPSUGPPHOSPHAT_RXN_c), EC 3.6.1.21
   H2O [cytosol] + an ADP-sugar [nucleus] -> AMP [nucleus] + an -alpha-D-aldose-1-phosphate [cytosol]

11. 3′,5′-cyclic-nucleotide phosphodiesterase (3_1_4_17_RXN_m), EC 3.1.4.17
   H2O [extracellular space] + a nucleoside 3,5-cyclic phosphate [cytosol] -> H+ [cytosol] + a nucleoside monophosphate [mitochondrion]
   Genes: pdl-1
   Note: proteins: C27H5.1

12. 3′,5′-cyclic-nucleotide phosphodiesterase (3_1_4_17_RXN_n), EC 3.1.4.17
   H2O [mitochondrion] + a nucleoside 3,5-cyclic phosphate [cytosol] -> H+ [cytosol] + a nucleoside monophosphate [mitochondrion]
   Genes: (pdl-1) or (pde-5)
   Note: proteins: C27H5.1, C32E12.2

13. GMP reductase (GMP_REDUCT_RXN_n), EC 1.7.1.7
   ammonia [nucleus] + imino-group [cytosol] + NADP+ [cytosol] <-> H+ [cytosol] + GMP [mitochondrion] + NADPH [nucleus]
   Genes: F32D1.5
   Note: proteins: F32D1.5

Genes: pde-5, pdl-1, pde-1, pde-4, pde-6, ndx-2, ndx-4, F32D1.5